Generated from BioCyc Pathway/Genome Database (SystemsBioinformatics/pub-data): PWY-5913, FERMENTATION-PWY
Organism: an organism or community that the file does not name
4 reactions and 1 gene.

- D-threo-isocitrate + NADP+ ⇌ oxalosuccinate + NADPH + H+ in the CCO-CYTOSOL. IDH (ambiguous), no gene assigned. BIOCYC: RXN-9951
- oxalosuccinate + H+ ⇌ 2-oxoglutarate + CO2 in the CCO-CYTOSOL. Oxalosuccinate:NADP+ oxidoreductase (decarboxylating), no gene assigned. BIOCYC: RXN-8642
- D-threo-isocitrate + NADP+ ⇌ NADPH + 2-oxoglutarate + CO2 in the CCO-CYTOSOL. IDH (ambiguous) (EC 1.1.1.42), no gene assigned. BIOCYC: ISOCITDEH-RXN
- phosphoenolpyruvate + hydrogencarbonate → oxaloacetate + phosphate in the CCO-CYTOSOL. PEP carboxylase (EC 4.1.1.31), encoded by BP0215. BIOCYC: PEPCARBOX-RXN